AGORA2 Escherichia coli P0304799 3: Purine synthesis
Organism: Escherichia coli P0304799 3
13 reactions and 13 genes.

- N6-(1,2-Dicarboxyethyl)-AMP <-> AMP + Fumarate in the cytosol. adenylsuccinate lyase (EC 4.3.2.2), encoded by ECP03047993_RS09755.
- (S)-2-[5-Amino-1-(5-phospho-D-ribosyl)imidazole-4-carboxamido]succinate <-> 5-Amino-1-(5-Phospho-D-ribosyl)imidazole-4-carboxamide + Fumarate in the cytosol. adenylosuccinate lyase (EC 4.3.2.2), encoded by ECP03047993_RS09755.
- 10-Formyltetrahydrofolate + 5-Amino-1-(5-Phospho-D-ribosyl)imidazole-4-carboxamide <-> 5-Formamido-1-(5-phospho-D-ribosyl)imidazole-4-carboxamide + 5,6,7,8-Tetrahydrofolate in the cytosol. Phosphoribosylaminoimidazolecarboxamide Formyltransferase (EC 2.1.2.3), encoded by 1125651.3.4851_12.peg.
- H2O + IMP <-> 5-Formamido-1-(5-phospho-D-ribosyl)imidazole-4-carboxamide in the cytosol. IMP Cyclohydrolase (EC 2.1.2.3, 3.5.4.10), encoded by 1125651.3.4851_12.peg.
- L-glutamine + H2O + 5-Phospho-alpha-D-ribose 1-diphosphate -> L-glutamate + Diphosphate + 5-Phospho-beta-D-ribosylamine in the cytosol. Glutamine Phosphoribosyldiphosphate Amidotransferase (EC 2.4.2.14), encoded by 1125651.3.2977.peg.
- ATP + Glycine + 5-Phospho-beta-D-ribosylamine -> ADP + N1-(5-Phospho-D-ribosyl)glycinamide + H+ + phosphate in the cytosol. phosphoribosylglycinamide synthetase (EC 6.3.4.13), encoded by 1125651.3.4850.peg.
- 10-Formyltetrahydrofolate + N1-(5-Phospho-D-ribosyl)glycinamide -> N2-Formyl-N1-(5-phospho-D-ribosyl)glycinamide + H+ + 5,6,7,8-Tetrahydrofolate in the cytosol. phosphoribosylglycinamide formyltransferase, irreversible (EC 2.1.2.2), encoded by 1125651.3.2518_4.peg or 1125651.3.3123_3.peg.
- ATP + N2-Formyl-N1-(5-phospho-D-ribosyl)glycinamide + L-glutamine + H2O -> ADP + 2-(Formamido)-N1-(5-phospho-D-ribosyl)acetamidine + L-glutamate + H+ + phosphate in the cytosol. Phosphoribosylformylglycinamidine Synthase (EC 6.3.5.3), encoded by 1125651.3.3185_5_6.peg or 1125651.3.3185_5_6.peg.
- ATP + 2-(Formamido)-N1-(5-phospho-D-ribosyl)acetamidine -> ADP + 5-amino-1-(5-phospho-D-ribosyl)imidazole + 2 H+ + phosphate in the cytosol. phosphoribosylaminoimidazole synthase (EC 6.3.3.1), encoded by 1125651.3.3122_8.peg.
- 5-amino-1-(5-phospho-D-ribosyl)imidazole + ATP + Bicarbonate -> 5-amino-1-(5-phospho-D-ribosyl)imidazole-4-carboxylate + ADP + H+ + phosphate in the cytosol. Phosphoribosylaminoimidazole carboxylase (EC 4.1.1.21), encoded by 1125651.3.1036_9.peg or 1125651.3.1037_9.peg.
- 5-amino-1-(5-phospho-D-ribosyl)imidazole-4-carboxylate + L-aspartate + ATP -> (S)-2-[5-Amino-1-(5-phospho-D-ribosyl)imidazole-4-carboxamido]succinate + ADP + H+ + phosphate in the cytosol. phosphoribosylaminoimidazolesuccinocarboxamide synthase (EC 6.3.2.6), encoded by 1125651.3.328_10.peg.
- ATP + Formate + N1-(5-Phospho-D-ribosyl)glycinamide -> ADP + N2-Formyl-N1-(5-phospho-D-ribosyl)glycinamide + H+ + phosphate in the cytosol. GAR transformylase-T (EC 2.1.2.-), encoded by ECP03047993_RS13725.
- ATP + Inosine -> ADP + H+ + IMP in the cytosol. Insosine Kinase (EC 2.7.1.73), encoded by ECP03047993_RS05790.